Pyrimidine synthesis in Staphylococcus aureus subsp aureus 091751
Subsystem of AGORA2 Staphylococcus aureus subsp aureus 091751, a genome-scale metabolic model of Staphylococcus aureus subsp aureus 091751, version 2.01. It holds 23 reactions and 14 genes.

reaction | equation | compartment | EC | gene rule | PMID
CBPS: Carbamoyl-Phosphate Synthase (Glutamine-Hydrolysing) | 2 ATP + L-glutamine + H2O + Bicarbonate -> 2 ADP + Carbamoyl phosphate + L-glutamate + 2 H+ + phosphate | cytosol | 6.3.5.5 | 1137129.3.1228_1.peg or 1137129.3.1229_4.peg | -
ASPCT: aspartate carbamoyltransferase | L-aspartate + Carbamoyl phosphate -> N-Carbamoyl-L-aspartate + H+ + phosphate | cytosol | 2.1.3.2 | 1137129.3.1231_5.peg | -
DHORTS: Dihydroorotase | (S)-dihydroorotate + H2O <-> N-Carbamoyl-L-aspartate + H+ | cytosol | 3.5.2.3 | 1137129.3.1230_6.peg | -
CTPS2: CTP Synthase (Glutamine) | ATP + L-glutamine + H2O + UTP -> ADP + CTP + L-glutamate + 2 H+ + phosphate | cytosol | 6.3.4.2 | 1137129.3.272_19.peg | -
DHORD2: dihydoorotic acid dehydrogenase (quinone8) | (S)-dihydroorotate + Ubiquinone-8 -> Orotate + Ubiquinol-8 | cytosol | 1.3.5.2 | 1137129.3.130_12.peg | -
OROTPT: Orotidine-5-phosphate pyrophosphate phosphoribosyltransferase | Orotate + 5-Phospho-alpha-D-ribose 1-diphosphate -> Orotidine 5-phosphate + Diphosphate | cytosol | 2.4.2.10 | 1137129.3.1226_13.peg | -
OMPDC: Orotidine-5-Phosphate Decarboxylase | H+ + Orotidine 5-phosphate -> CO2 + UMP | cytosol | 4.1.1.23 | 1137129.3.1227_14.peg | -
DHORD5: dihydroorotic acid (menaquinone-8) | (S)-dihydroorotate + Menaquinone 8 -> Menaquinol 8 + Orotate | cytosol | 1.3.5.2 | 1137129.3.130_12.peg | -
URIK1: Uridine Kinase (ATP:Uridine) | ATP + Uridine -> ADP + H+ + UMP | cytosol | 2.7.1.213, 2.7.1.48 | S091751_RS11495 | -
URIK10: cytidine kinase (dCTP:Cytidine) | Cytidine + dCTP -> CMP + dCDP + H+ | cytosol | 2.7.1.48 | S091751_RS11495 | -
URIK11: cytidine kinase (dUTP:Cytidine) | Cytidine + dUTP -> CMP + dUDP + H+ | cytosol | 2.7.1.48 | S091751_RS11495 | -
URIK12: cytidine kinase (dATP:Cytidine) | Cytidine + dATP -> CMP + dADP + H+ | cytosol | 2.7.1.48 | S091751_RS11495 | -
URIK13: cytidine kinase (dGTP:Cytidine) | Cytidine + dGTP -> CMP + dGDP + H+ | cytosol | 2.7.1.48 | S091751_RS11495 | -
URIK14: cytidine kinase (dTTP:Cytidine) | Cytidine + dTTP -> CMP + dTDP + H+ | cytosol | 2.7.1.48 | S091751_RS11495 | -
URIK2: uridine kinase (GTP:Uridine) | GTP + Uridine -> GDP + H+ + UMP | cytosol | 2.7.1.48 | S091751_RS11495 | -
URIK3: uridine kinase (ITP:Uridine) | ITP(3-) + Uridine -> H+ + IDP(3-) + UMP | cytosol | 2.7.1.48 | S091751_RS11495 | -
URIK4: uridine kinase (UTP:Uridine) | Uridine + UTP -> H+ + UDP + UMP | cytosol | 2.7.1.48 | S091751_RS11495 | -
URIK5: uridine kinase (dCTP:Uridine) | dCTP + Uridine -> dCDP + H+ + UMP | cytosol | 2.7.1.48 | S091751_RS11495 | -
URIK6: uridine kinase (dUTP:Uridine) | dUTP + Uridine -> dUDP + H+ + UMP | cytosol | 2.7.1.48 | S091751_RS11495 | -
URIK7: uridine kinase (dATP:Uridine) | dATP + Uridine -> dADP + H+ + UMP | cytosol | 2.7.1.48 | S091751_RS11495 | -
URIK8: uridine kinase (dGTP:Uridine) | dGTP + Uridine -> dGDP + H+ + UMP | cytosol | 2.7.1.48 | S091751_RS11495 | -
URIK9: uridine kinase (dTTP:Uridine) | dTTP + Uridine -> dTDP + H+ + UMP | cytosol | 2.7.1.48 | S091751_RS11495 | -
YUMPS: yUMP synthetase | alpha-D-Ribose 5-phosphate + uracil <-> H2O + Pseudouridine 5-phosphate | cytosol | 4.2.1.70 | (S091751_RS15100 and S091751_RS16425) or (S091751_RS10555 and unknown genes and S091751_RS12765 and S091751_RS07215 and unknown gene) | -